Thiamine metabolism in Bacteroidales bacterium H3 (metagenomic species pangenome msp_0802)
Subsystem of Gut microbiome atlas model msp_0802, a genome-scale metabolic model of Bacteroidales bacterium H3 (metagenomic species pangenome msp_0802). It holds 8 reactions.
The model file names no subsystems; reactions are grouped by the subsystem or pathway that their identifiers have in BiGG, VMH, KEGG or MetaCyc, so a group may be only a fragment of its pathway.

reaction | equation | compartment | EC | gene rule | PMID
rxn03909: 1-Deoxy-D-xylulose-5-phosphate pyruvate-lyase (carboxylating) | Pyruvate + H+ + Glyceraldehyde3-phosphate => CO2 + 1-deoxy-D-xylulose5-phosphate | cytosol | 2.2.1.7 | - | -
rxn00436: Thiamin diphosphate phosphohydrolase | H2O + TPP => Phosphate + H+ + Thiamine phosphate | cytosol | 3.6.1.15 | - | -
rxn00438: ATP:thiamin-phosphate phosphotransferase | ATP + Thiamine phosphate <=> ADP + TPP | cytosol | 2.7.4.16 | - | -
rxn01539: thiamin phosphatase, extracellular | H2O + Thiamine phosphate => Phosphate + H+ + Thiamin | cytosol | 3.1.3.-, 3.1.3.2 | - | -
rxn01537: Thiamin hydrolase | H2O + Thiamin => H+ + Toxopyrimidine + 4-Methyl-5--2-hydroxyethyl-thiazole | cytosol | 3.5.99.2 | - | -
rxn02484: ATP:4-amino-5-hydroxymethyl-2-methylpyrimidine 5-phosphotransferase | ATP + Toxopyrimidine => ADP + 4-Amino-5-phosphomethyl-2-methylpyrimidine | cytosol | 2.7.1.49 | - | -
rxn03108: ATP:4-amino-2-methyl-5-phosphomethylpyrimidine phosphotransferase | ATP + 4-Amino-5-phosphomethyl-2-methylpyrimidine <=> ADP + 4-Amino-2-methyl-5-diphosphomethylpyrimidine | cytosol | 2.7.4.7 | - | -
rxn02305: 2-Methyl-4-amino-5-hydroxymethylpyrimidine-diphosphate:4-methyl-5- | H+ + 4-Methyl-5--2-phosphoethyl-thiazole + 4-Amino-2-methyl-5-diphosphomethylpyrimidine <=> PPi + Thiamine phosphate | cytosol | 2.5.1.3 | - | -